Pathway: Biosynthesis of nucleotide sugars - Novosphingobium sp. ES2-1
KEGG pathway novo01250
Organism: Novosphingobium sp. ES2-1 (Prokaryotes > Bacteria > Alphaproteobacteria > Novosphingobium)
The steps and any description are KEGG's general ones. This genome's genes are matched to them by orthology.
Only part of this genome's gene assignments is listed here.
Class: Pathway map

[UDP-MurNAc biosynthesis, Fru-6P => UDP-MurNAc (module M00995, complete in this genome)]
(1) D-Fructose 6-phosphate => D-Glucosamine 6-phosphate. L-Glutamine + D-Fructose 6-phosphate <=> L-Glutamate + D-Glucosamine 6-phosphate (R00768, EC 2.6.1.16). Catalysed by glutamine---fructose-6-phosphate transaminase (isomerizing): glmS (IM701_02670), glmS (IM701_18315).
(2) D-Glucosamine 6-phosphate => alpha-D-Glucosamine 1-phosphate. alpha-D-Glucosamine 1-phosphate <=> D-Glucosamine 6-phosphate (R02060, EC 5.4.2.10). Catalysed by phosphoglucosamine mutase: IM701_00990.
(3) alpha-D-Glucosamine 1-phosphate => N-Acetyl-alpha-D-glucosamine 1-phosphate. Acetyl-CoA + alpha-D-Glucosamine 1-phosphate <=> CoA + N-Acetyl-alpha-D-glucosamine 1-phosphate (R05332, EC 2.3.1.157). Catalysed by bifunctional UDP-N-acetylglucosamine pyrophosphorylase / glucosamine-1-phosphate N-acetyltransferase: glmU (IM701_02650).
(4) N-Acetyl-alpha-D-glucosamine 1-phosphate => UDP-N-acetyl-alpha-D-glucosamine. UTP + N-Acetyl-alpha-D-glucosamine 1-phosphate <=> Diphosphate + UDP-N-acetyl-alpha-D-glucosamine (R00416, EC 2.7.7.23). Catalysed by bifunctional UDP-N-acetylglucosamine pyrophosphorylase / glucosamine-1-phosphate N-acetyltransferase: glmU.
(5) UDP-N-acetyl-alpha-D-glucosamine => UDP-N-acetyl-3-(1-carboxyvinyl)-D-glucosamine. Phosphoenolpyruvate + UDP-N-acetyl-alpha-D-glucosamine <=> UDP-N-acetyl-3-(1-carboxyvinyl)-D-glucosamine + Orthophosphate (R00660, EC 2.5.1.7). Catalysed by UDP-N-acetylglucosamine 1-carboxyvinyltransferase: murA (IM701_01275).
(6) UDP-N-acetyl-3-(1-carboxyvinyl)-D-glucosamine => UDP-N-acetylmuramate. UDP-N-acetylmuramate + NAD+ <=> UDP-N-acetyl-3-(1-carboxyvinyl)-D-glucosamine + NADH + H+ (R03191, EC 1.3.1.98). Catalysed by UDP-N-acetylmuramate dehydrogenase: murB (IM701_11025). Alternatively: UDP-N-acetylmuramate + NADP+ <=> UDP-N-acetyl-3-(1-carboxyvinyl)-D-glucosamine + NADPH + H+ (R03192, EC 1.3.1.98). Catalysed by UDP-N-acetylmuramate dehydrogenase: murB.

[dTDP-L-Rha biosynthesis, Glc-1P => dTDP-L-Rha (module M00793, complete in this genome)]
(1) D-Glucose 1-phosphate => dTDP-glucose. dTTP + D-Glucose 1-phosphate <=> Diphosphate + dTDP-glucose (R02328, EC 2.7.7.24). Catalysed by glucose-1-phosphate thymidylyltransferase: rfbA (IM701_18210).
(2) dTDP-glucose => dTDP-4-oxo-6-deoxy-D-glucose. dTDP-glucose <=> dTDP-4-oxo-6-deoxy-D-glucose + H2O (R06513, EC 4.2.1.46). Catalysed by dTDP-glucose 4,6-dehydratase: rfbB (IM701_18225).
(3) dTDP-4-oxo-6-deoxy-D-glucose <=> dTDP-4-dehydro-beta-L-rhamnose (R06514, EC 5.1.3.13). Catalysed by dTDP-4-dehydrorhamnose 3,5-epimerase: rfbC (IM701_18215).
(4) dTDP-4-dehydro-beta-L-rhamnose => dTDP-L-rhamnose. dTDP-L-rhamnose + NADP+ <=> dTDP-4-dehydro-beta-L-rhamnose + NADPH + H+ (R02777, EC 1.1.1.133). Catalysed by dTDP-4-dehydrorhamnose reductase: rfbD (IM701_18220).

[UDP-Glc biosynthesis, Glc => UDP-Glc (module M00549, complete in this genome)]
(1) alpha-D-Glucose => alpha-D-Glucose 6-phosphate. ATP + alpha-D-Glucose <=> ADP + alpha-D-Glucose 6-phosphate (R01786, EC 2.7.1.2). Catalysed by glucokinase: IM701_08260.
(2) alpha-D-Glucose 6-phosphate => D-Glucose 1-phosphate. D-Glucose 1-phosphate <=> alpha-D-Glucose 6-phosphate (R00959, EC 5.4.2.2). Catalysed by phosphoglucomutase: IM701_09570.
(3) D-Glucose 1-phosphate => UDP-glucose. UTP + D-Glucose 1-phosphate <=> Diphosphate + UDP-glucose (R00289, EC 2.7.7.9). Catalysed by UTP--glucose-1-phosphate uridylyltransferase: galU (IM701_01270).

[GDP-Man biosynthesis, Fru-6P => GDP-Man (module M01000, complete in this genome)]
(1) D-Fructose 6-phosphate <=> D-Mannose 6-phosphate. D-Mannose 6-phosphate <=> D-Fructose 6-phosphate (R00772, EC 5.3.1.8). Catalysed by mannose-6-phosphate isomerase: IM701_01370.
(2) D-Mannose 6-phosphate <=> D-Mannose 1-phosphate (R01818, EC 5.4.2.8). Catalysed by phosphomannomutase: IM701_14550, IM701_15725.
(3) D-Mannose 1-phosphate => GDP-mannose. GTP + D-Mannose 1-phosphate <=> Diphosphate + GDP-mannose (R00885, EC 2.7.7.13). Catalysed by mannose-1-phosphate guanylyltransferase: IM701_01365.

[GDP-L-Fuc biosynthesis, GDP-Man => GDP-L-Fuc (module M01016, complete in this genome)]
(1) GDP-mannose => GDP-4-dehydro-6-deoxy-D-mannose. GDP-mannose <=> GDP-4-dehydro-6-deoxy-D-mannose + H2O (R00888, EC 4.2.1.47). Catalysed by GDPmannose 4,6-dehydratase: gmd (IM701_18370).
(2) GDP-4-dehydro-6-deoxy-D-mannose => GDP-L-fucose. GDP-L-fucose + NADP+ <=> GDP-4-dehydro-6-deoxy-D-mannose + NADPH + H+ (R05692, EC 1.1.1.271). Catalysed by GDP-L-fucose synthase: IM701_18365.

[UDP-GlcA/GalA biosynthesis, UDP-Glc => UDP-GlcA => UDP-GalA (module M00999, complete in this genome)]
(1) UDP-glucose => UDP-glucuronate. UDP-glucose + H2O + 2 NAD+ <=> UDP-glucuronate + 2 NADH + 2 H+ (R00286, EC 1.1.1.22). Catalysed by UDPglucose 6-dehydrogenase: IM701_00705, IM701_18200.
(2) UDP-glucuronate <=> UDP-D-galacturonate (R01385, EC 5.1.3.6). Catalysed by UDP-glucuronate 4-epimerase: IM701_01995.

[UDP-ManNAcA biosynthesis, UDP-GlcNAc => UDP-ManNAcA (module M01014, complete in this genome)]
(1) UDP-N-acetyl-alpha-D-glucosamine <=> UDP-N-acetyl-D-mannosamine (R00420, EC 5.1.3.14). Catalysed by UDP-N-acetylglucosamine 2-epimerase (non-hydrolysing): wecB (IM701_01985).
(2) UDP-N-acetyl-D-mannosamine => UDP-N-acetyl-D-mannosaminouronate. UDP-N-acetyl-D-mannosamine + 2 NAD+ + H2O <=> UDP-N-acetyl-D-mannosaminouronate + 2 NADH + 2 H+ (R03317, EC 1.1.1.336). Catalysed by UDP-N-acetyl-D-mannosaminuronic acid dehydrogenase: wecC (IM701_01980).

[UDP-GalNAcA biosynthesis, UDP-GlcNAc => UDP-GalNAcA (module M01036, partly present)]
(1) UDP-N-acetyl-alpha-D-glucosamine => UDP-N-acetyl-2-amino-2-deoxy-D-glucuronate. UDP-N-acetyl-alpha-D-glucosamine + 2 NAD+ + H2O <=> UDP-N-acetyl-2-amino-2-deoxy-D-glucuronate + 2 NADH + 2 H+ (R00421, EC 1.1.1.136). Catalysed by UDP-N-acetyl-D-glucosamine/UDP-N-acetyl-D-galactosamine dehydrogenase: IM701_01990.
(2) UDP-N-acetyl-2-amino-2-deoxy-D-glucuronate <=> UDP-N-acetyl-D-galactosaminuronic acid. Reaction R08706.
(3) From the substrate of step 1: UDP-N-acetyl-alpha-D-glucosamine <=> UDP-N-acetyl-D-galactosamine. Reaction R00418.
(4) UDP-N-acetyl-D-galactosamine => UDP-N-acetyl-D-galactosaminuronic acid. UDP-N-acetyl-D-galactosamine + 2 NAD+ + H2O <=> UDP-N-acetyl-D-galactosaminuronic acid + 2 NADH + 2 H+ (R06894, EC 1.1.1.-). Catalysed by UDP-N-acetyl-D-glucosamine/UDP-N-acetyl-D-galactosamine dehydrogenase: IM701_01990.

[UDP-MurNAc biosynthesis, anhMurNAc => UDP-MurNAc (module M00996, partly present)]
(1) 1,6-Anhydro-N-acetyl-beta-muramate => N-Acetylmuramic acid 6-phosphate. Reaction R12755.
(2) N-Acetylmuramic acid 6-phosphate => N-Acetylmuramate. Reaction R11785.
(3) N-Acetylmuramate => N-Acetylmuramic acid alpha-1-phosphate. N-Acetylmuramate + ATP <=> N-Acetylmuramic acid alpha-1-phosphate + ADP (R11024, EC 2.7.1.221). Catalysed by N-acetylmuramate 1-kinase: IM701_08005.
(4) N-Acetylmuramic acid alpha-1-phosphate => UDP-N-acetylmuramate. N-Acetylmuramic acid alpha-1-phosphate + UTP <=> UDP-N-acetylmuramate + Diphosphate (R11025, EC 2.7.7.99). Catalysed by N-acetyl-alpha-D-muramate 1-phosphate uridylyltransferase: IM701_08000.

[Further reactions]
  UDP-glucuronate => UDP-D-xylose. UDP-glucuronate <=> UDP-D-xylose + CO2 (R01384, EC 4.1.1.35). Catalysed by UDP-glucuronate decarboxylase: IM701_19545.
  UDP-glucose <=> UDP-alpha-D-galactose (R00291, EC 5.1.3.2). Catalysed by UDP-glucose 4-epimerase: galE (IM701_00585), galE (IM701_18515).
  D-Glucose 1-phosphate => ADP-glucose. ATP + D-Glucose 1-phosphate <=> Diphosphate + ADP-glucose (R00948, EC 2.7.7.27). Catalysed by glucose-1-phosphate adenylyltransferase: glgC (IM701_09560).
  alpha-D-Glucose 6-phosphate <=> D-Fructose 6-phosphate (R13199, EC 5.3.1.9). Catalysed by glucose-6-phosphate isomerase: pgi (IM701_08750).
  N-Acetyl-D-glucosamine => N-Acetyl-alpha-D-glucosamine 1-phosphate. N-Acetyl-D-glucosamine + ATP <=> N-Acetyl-alpha-D-glucosamine 1-phosphate + ADP (R08968, EC 2.7.1.162, 2.7.1.-). Catalysed by N-acetylmuramate 1-kinase: IM701_08005.
  D-Fructose => D-Fructose 6-phosphate. ATP + D-Fructose <=> ADP + D-Fructose 6-phosphate (R00760, EC 2.7.1.4). Catalysed by fructokinase: IM701_08320.

[Modules complete in this genome]
  UDP-Glc biosynthesis, Glc => UDP-Glc (M00549)
  dTDP-L-Rha biosynthesis, Glc-1P => dTDP-L-Rha (M00793)
  UDP-GlcNAc biosynthesis, prokaryotes, Fru-6P => UDP-GlcNAc (M00909)
  UDP-MurNAc biosynthesis, Fru-6P => UDP-MurNAc (M00995)
  GDP-L-Fuc biosynthesis, GDP-Man => GDP-L-Fuc (M01016)
  UDP-GlcA/GalA biosynthesis, UDP-Glc => UDP-GlcA => UDP-GalA (M00999)
  UDP-ManNAcA biosynthesis, UDP-GlcNAc => UDP-ManNAcA (M01014)
  GDP-Man biosynthesis, Fru-6P => GDP-Man (M01000)
